Genome-scale model of Yarrowia lipolytica W29 (yhong075-sketch/iyali26_gem): Valine, leucine and isoleucine biosynthesis
Organism: Yarrowia lipolytica
24 reactions and 13 genes.

1. 2-aceto-2-hydroxybutanoate synthase (R13), EC 2.2.1.6
   pyruvate + 2-oxobutanoate → (S)-2-acetyl-2-hydroxybutanoate + CO2  (mitochondria)
   Genes: YALI1_C00293g or (YALI1_C13355g and YALI1_C00293g)

2. ketol-acid reductoisomerase (2-aceto-2-hydroxybutanoate) (R497), EC 1.1.1.86
   H+_p+1 + (S)-2-acetyl-2-hydroxybutanoate + NADPH → NADP(+)_C21H28N7O17P3 + (2R,3R)-2,3-dihydroxy-3-methylpentanoate  (mitochondria)
   Genes: YALI1_D03952g

3. dihydroxy-acid dehydratase (2,3-dihydroxy-3-methylpentanoate) (R280), EC 4.2.1.9
   (2R,3R)-2,3-dihydroxy-3-methylpentanoate → H2O + (S)-3-methyl-2-oxopentanoate + H+_p+1  (mitochondria)
   Genes: YALI1_C32276g

4. isoleucine transaminase (R492), EC 2.6.1.42
   2-oxoglutarate + L-isoleucine ⇌ L-glutamate + (S)-3-methyl-2-oxopentanoate + H+_p+1  (mitochondria)
   Genes: COBRAProtein36

5. leucine transaminase (R521), EC 2.6.1.42, 2.6.1.1, 2.6.1.57, 2.6.1.67, 2.6.1.88, 2.6.1.6
   2-oxoglutarate + L-leucine ⇌ L-glutamate + 4-methyl-2-oxopentanoate  (mitochondria)
   Genes: COBRAProtein36

6. valine transaminase, mitochondiral (R797), EC 2.6.1.42, 2.6.1.6
   2-oxoglutarate + L-valine ⇌ L-glutamate + 3-methyl-2-oxobutanoate  (mitochondria)
   Genes: COBRAProtein36

7. 2-isopropylmalate synthase (R22), EC 2.3.3.13
   H2O + 3-methyl-2-oxobutanoate + acetyl-CoA → 2-isopropylmalate + CoA  (mitochondria)
   Genes: YALI1_B09592g

8. 2-oxo-4-methyl-3-carboxypentanoate decarboxylation (R27), EC 1.1.1.85
   (2S)-2-isopropyl-3-oxosuccinate → CO2 + 4-methyl-2-oxopentanoate  (mitochondria)
   Genes: COBRAProtein36

9. 3-isopropylmalate dehydratase (R44), EC 4.2.1.33
   (2R,3S)-3-isopropylmalate ⇌ H2O + 2-isopropylmaleic acid + 2 H+_p+1  (cytoplasm)
   Genes: YALI1_B02345g

10. 2-isopropylmalate hydratase (R20), EC 4.2.1.33
   H2O + 2-isopropylmaleic acid + 2 H+_p+1 ⇌ 2-isopropylmalate  (cytoplasm)
   Genes: YALI1_B02345g

11. 3-isopropylmalate dehydrogenase (R45), EC 1.1.1.85
   (2R,3S)-3-isopropylmalate + NAD → (2S)-2-isopropyl-3-oxosuccinate + NADH  (cytoplasm)
   Genes: COBRAProtein47

12. 2-oxo-4-methyl-3-carboxypentanoate decarboxylation (R26), EC 1.1.1.85
   (2S)-2-isopropyl-3-oxosuccinate → 4-methyl-2-oxopentanoate + CO2  (cytoplasm)
   Genes: COBRAProtein36 Closed in the default model.

13. acetolactate synthase (R77), EC 1.1.1.86, 2.2.1.6
   2 pyruvate → H+_p+1 + CO2 + 2-acetyllactic acid  (mitochondria)
   Genes: YALI1_C00293g or (YALI1_C13355g and YALI1_C00293g)

14. dihydroxy-acid dehydratase (2,3-dihydroxy-3-methylbutanoate) (R279), EC 4.2.1.9
   (R)-2,3-dihydroxy-3-methylbutanoate → H2O + 3-methyl-2-oxobutanoate  (mitochondria)
   Genes: YALI1_C32276g

15. isoleucine transaminase (R491), EC 2.6.1.42
   2-oxoglutarate + L-isoleucine → L-glutamate + (S)-3-methyl-2-oxopentanoate + H+_p+1  (cytoplasm)
   Genes: COBRAProtein36 Closed in the default model.

16. isoleucyl-tRNA synthetase (R493), EC 6.1.1.5
   ATP + L-isoleucine + tRNA(Ile) → AMP + diphosphate + Ile-tRNA(Ile)  (cytoplasm)
   Genes: COBRAProtein454

17. isoleucyl-tRNA synthetase (R494), EC 6.1.1.5
   ATP + L-isoleucine + tRNA(Ile), mitchondrial → AMP + diphosphate + Ile-tRNA(Ile)  (mitochondria)
   Genes: YALI1_C15180g

18. leucine transaminase (R520), EC 2.6.1.42, 2.6.1.1, 2.6.1.57, 2.6.1.67, 2.6.1.88, 2.6.1.6
   2-oxoglutarate + L-leucine → L-glutamate + 4-methyl-2-oxopentanoate  (cytoplasm)
   Genes: COBRAProtein36 Closed in the default model.

19. leucyl-tRNA synthetase (R522), EC 6.1.1.4
   ATP + L-leucine + tRNA(Leu) → AMP + diphosphate + Leu-tRNA(Leu)  (cytoplasm)
   Genes: COBRAProtein475

20. leucyl-tRNA synthetase (R523), EC 6.1.1.4
   ATP + L-leucine + tRNA(Leu), mitchondrial → AMP + diphosphate + Leu-tRNA(Leu)  (mitochondria)
   Genes: YALI1_F03527g

21. valine transaminase (R796), EC 2.6.1.42, 2.6.1.6
   2-oxoglutarate + L-valine → L-glutamate + 3-methyl-2-oxobutanoate  (cytoplasm)
   Genes: COBRAProtein36 Closed in the default model.

22. 2-isopropylmalate synthase (R21), EC 2.3.3.13
   H2O + 3-methyl-2-oxobutanoate + acetyl-CoA → 2-isopropylmalate + CoA  (cytoplasm)
   Genes: YALI1_B09592g

23. valyl-tRNA synthetase (R798), EC 6.1.1.9
   ATP + L-valine + tRNA(Val) → AMP + diphosphate + Val-tRNA(Val)  (cytoplasm)
   Genes: YALI1_F26873g

24. valyl-tRNA synthetase (R799), EC 6.1.1.9
   ATP + L-valine + tRNA(Val), mitchondrial → AMP + diphosphate + Val-tRNA(Val)  (mitochondria)
   Genes: YALI1_F26873g

Genes: YALI1_C00293g, YALI1_C13355g, YALI1_B02345g, YALI1_B09592g, COBRAProtein36, COBRAProtein47, YALI1_C32276g, COBRAProtein454, YALI1_C15180g, YALI1_D03952g, COBRAProtein475, YALI1_F03527g, YALI1_F26873g